Purine and Pyrimidine Biosynthesis in an organism or community that the file does not name
Subsystem of SRR9220024.asm1 (Gibbons-Lab/2021_microbiome_course_data), a genome-scale metabolic model of an organism or community that the file does not name. It holds 29 reactions and 32 genes.
The model file names no subsystems; reactions are grouped by the subsystem or pathway that their identifiers have in BiGG, VMH, KEGG or MetaCyc, so a group may be only a fragment of its pathway.

- 5-amino-1-(5-phospho-D-ribosyl)imidazole-4-carboxylate <-> 5-phosphoribosyl-5-carboxyaminoimidazole in the cytosol. Phosphoribosylaminoimidazole carboxylase (mutase rxn) (EC 5.4.99.18), encoded by k141_65_30 or k141_65_34. Rhea 13193, 13194; KEGG R07405; MetaNetX MNXR95645.
- L-Aspartate + Carbamoyl phosphate -> N-Carbamoyl-L-aspartate + H+ + Phosphate in the cytosol. Aspartate carbamoyltransferase (EC 2.1.3.2), encoded by k141_12_85 or k141_12_86 or k141_12_88 or (k141_12_85 and k141_12_86). Rhea 20013, 20014; KEGG R01397; MetaNetX MNXR96080.
- (S)-Dihydroorotate + H2O <-> N-Carbamoyl-L-aspartate + H+ in the cytosol. Dihydroorotase (EC 3.5.2.3), encoded by k141_12_85 or k141_12_86 or k141_15_252. Rhea 24296, 24297; KEGG R01993; MetaNetX MNXR97428.
- ATP + L-Glutamine + H2O + UTP -> ADP + CTP + L-Glutamate + 2 H+ + Phosphate in the cytosol. CTP synthase (glutamine) (EC 6.3.4.2), encoded by k141_42_161. Rhea 26426, 26427; KEGG R00573; MetaNetX MNXR96945.
- (S)-Dihydroorotate + Ubiquinone-8 -> Orotate + Ubiquinol-8 in the cytosol. Dihydoorotic acid dehydrogenase (quinone8), encoded by k141_12_89 or k141_12_90 or (k141_12_89 and k141_12_90). Rhea 28687, 28688; MetaNetX MNXR97418.
- Orotidine 5'-phosphate + Diphosphate <-> Orotate + 5-Phospho-alpha-D-ribose 1-diphosphate in the cytosol. Orotate phosphoribosyltransferase (EC 2.4.2.10), encoded by k141_12_92. Rhea 10380, 10381; KEGG R01870; MetaNetX MNXR102231.
- L-Glutamine + H2O + 5-Phospho-alpha-D-ribose 1-diphosphate -> L-Glutamate + Diphosphate + 5-Phospho-beta-D-ribosylamine in the cytosol. Glutamine phosphoribosyldiphosphate amidotransferase (EC 2.4.2.14), encoded by k141_65_38. Rhea 14905, 14906; KEGG R01072; MetaNetX MNXR100287.
- ATP + Glycine + 5-Phospho-beta-D-ribosylamine <-> ADP + N1-(5-Phospho-D-ribosyl)glycinamide + H+ + Phosphate in the cytosol. Phosphoribosylglycinamide synthase (EC 6.3.4.13), encoded by k141_65_42. KEGG R04144; MetaNetX MNXR103139.
- 10-Formyltetrahydrofolate + N1-(5-Phospho-D-ribosyl)glycinamide <-> N2-Formyl-N1-(5-phospho-D-ribosyl)glycinamide + H+ + 5,6,7,8-Tetrahydrofolate in the cytosol. Phosphoribosylglycinamide formyltransferase (EC 2.1.2.2), encoded by k141_65_40 or k141_65_42. Rhea 15053, 15054; KEGG R04325; MetaNetX MNXR99623.
- ATP + N2-Formyl-N1-(5-phospho-D-ribosyl)glycinamide + L-Glutamine + H2O -> ADP + 2-(Formamido)-N1-(5-phospho-D-ribosyl)acetamidine + L-Glutamate + 2 H+ + Phosphate in the cytosol. Phosphoribosylformylglycinamidine synthase (EC 6.3.5.3), encoded by k141_65_36 or k141_65_37 or (k141_65_36 and k141_65_37). Rhea 17129, 17130; MetaNetX MNXR138721.
- ATP + 2-(Formamido)-N1-(5-phospho-D-ribosyl)acetamidine -> ADP + 5-amino-1-(5-phospho-D-ribosyl)imidazole + H+ + Phosphate in the cytosol. Phosphoribosylaminoimidazole synthase (EC 6.3.3.1), encoded by k141_65_39 or k141_65_42. Rhea 23032, 23033; MetaNetX MNXR138720.
- 5-amino-1-(5-phospho-D-ribosyl)imidazole + ATP + Bicarbonate -> 5-phosphoribosyl-5-carboxyaminoimidazole + ADP + H+ + Phosphate in the cytosol. Phosphoribosylaminoimidazole carboxylase (EC 6.3.4.18), encoded by k141_65_30 or k141_65_31 or k141_65_34. Rhea 19317, 19318; MetaNetX MNXR95644.
- 10-Formyltetrahydrofolate + 5-Amino-1-(5-Phospho-D-ribosyl)imidazole-4-carboxamide <-> 5-Formamido-1-(5-phospho-D-ribosyl)imidazole-4-carboxamide + 5,6,7,8-Tetrahydrofolate in the cytosol. Phosphoribosylaminoimidazolecarboxamide formyltransferase (EC 2.1.2.3), encoded by k141_65_41. Rhea 22192, 22193; KEGG R04560; MetaNetX MNXR95639.
- H2O + IMP <-> 5-Formamido-1-(5-phospho-D-ribosyl)imidazole-4-carboxamide in the cytosol. IMP cyclohydrolase (EC 2.1.2.3, 3.5.4.10), encoded by k141_65_41. Rhea 18445, 18446; KEGG R01127; MetaNetX MNXR100783.
- ATP + Formate + N1-(5-Phospho-D-ribosyl)glycinamide -> ADP + N2-Formyl-N1-(5-phospho-D-ribosyl)glycinamide + H+ + Phosphate in the cytosol. GAR transformylase-T (EC 2.1.2.-), encoded by k141_65_31 or k141_65_40. Rhea 24829, 24830; KEGG R06974; MetaNetX MNXR100042.
- (S)-Dihydroorotate + Menaquinone 8 -> Menaquinol 8 + Orotate in the cytosol. Dihydroorotic acid (menaquinone-8), encoded by k141_12_90 or (k141_12_89 and k141_12_90). Rhea 29199, 29200; MetaNetX MNXR97421.
- (S)-Dihydroorotate + O2 -> Hydrogen peroxide + Orotate in the cytosol. Dihydoorotic acid dehydrogenase  irreversible (EC 1.3.99.11), encoded by k141_12_153 or (k141_12_89 and k141_12_90). Rhea 15441, 15442; MetaNetX MNXR97426.
- H+ + Orotidine 5'-phosphate -> CO2 + UMP in the cytosol. Orotidine-5'-phosphate decarboxylase (EC 4.1.1.23), encoded by k141_12_91 or k141_12_92. Rhea 11596, 11597; KEGG R00965; MetaNetX MNXR102190.
- 5-amino-1-(5-phospho-D-ribosyl)imidazole-4-carboxylate + L-Aspartate + ATP -> (S)-2-[5-Amino-1-(5-phospho-D-ribosyl)imidazole-4-carboxamido]succinate + ADP + H+ + Phosphate in the cytosol. Phosphoribosylaminoimidazolesuccinocarboxamide synthase (EC 6.3.2.6), encoded by k141_65_34. Rhea 22628, 22629; KEGG R04591; MetaNetX MNXR108987.
- (S)-2-[5-Amino-1-(5-phospho-D-ribosyl)imidazole-4-carboxamido]succinate <-> 5-Amino-1-(5-Phospho-D-ribosyl)imidazole-4-carboxamide + Fumarate in the cytosol. Adenylosuccinate lyase (EC 4.3.2.2), encoded by k141_65_32. Rhea 23920, 23921; KEGG R04559; MetaNetX MNXR108966.
- N6-(1,2-Dicarboxyethyl)-AMP <-> AMP + Fumarate in the cytosol. Adenylsuccinate lyase (EC 4.3.2.2), encoded by k141_65_32. Rhea 16853, 16854; KEGG R01083; MetaNetX MNXR95493.
- (S)-Dihydroorotate + Fumarate -> Orotate + Succinate in the cytosol. Fumarate dependent DHORD (EC 1.3.98.1), encoded by k141_12_153. Rhea 30059, 30060; KEGG R01867; MetaNetX MNXR97425.
- Alpha-D-Ribose 5-phosphate + Uracil <-> H2O + Pseudouridine 5 phosphate in the cytosol. YUMP synthetase, encoded by k141_29_38 or k141_6_84 or (k141_12_82 and k141_36_27 and k141_53_73). MetaNetX MNXR103310.
- L-Aspartate + GTP + IMP -> N6-(1,2-Dicarboxyethyl)-AMP + GDP + 2 H+ + Phosphate in the cytosol. Adenylosuccinate synthase (EC 6.3.4.4), encoded by k141_6_165. Rhea 15753, 15754; KEGG R01135; MetaNetX MNXR95495.
- DATP + GMP <-> DADP + GDP in the cytosol. Guanylate kinase  GMPdATP (EC 2.7.4.8), encoded by k141_12_149 or k141_8_31. MetaNetX MNXR100145.
- GMP + 2 H+ + NADPH -> IMP + NADP+ + Ammonium in the cytosol. GMP reductase (EC 1.7.1.7), encoded by k141_65_45. Rhea 17185, 17186; KEGG R01134; MetaNetX MNXR100382.
- H2O + IMP + NAD+ -> H+ + NADH + Xanthosine 5'-phosphate in the cytosol. IMP dehydrogenase (EC 1.1.1.205), encoded by k141_6_194. Rhea 11708, 11709; KEGG R01130; MetaNetX MNXR100830.
- ATP + Ammonium + Xanthosine 5'-phosphate -> AMP + GMP + 2 H+ + Diphosphate in the cytosol. GMP synthase (EC 6.3.5.2), encoded by k141_6_146. Rhea 18301, 18302; KEGG R01230; MetaNetX MNXR100383.
- ATP + L-Glutamine + H2O + Xanthosine 5'-phosphate -> AMP + L-Glutamate + GMP + 2 H+ + Diphosphate in the cytosol. GMP synthase (EC 6.3.5.2), encoded by k141_6_146. Rhea 11680, 11681; KEGG R01231; MetaNetX MNXR100384.